AGORA2 Lactobacillus iners SPIN 1401G: Flavonoid, isoflavonoid, and polyphenol metabolism
Organism: Lactobacillus iners SPIN 1401G
12 reactions and 12 genes.
Reactions are grouped by the subsystem they have in other AGORA2 strains.

1. S-Adenosyl-L-methionine:zymosterol C-methyltransferase (AMZMT)
   S-Adenosyl-L-methionine + zymosterol ⇌ S-Adenosyl-L-homocysteine + Fecosterol + H+  (cytoplasm)
   Genes: WP_050775630.1 or HMPREF9210_RS05060

2. S-Adenosyl-L-methionine: Cycloartenol Methyltransferase (CARTNLMT)
   S-Adenosyl-L-methionine + Cycloartenol ⇌ 24-Methylenecycloartanol + S-Adenosyl-L-homocysteine + H+  (cytoplasm)
   Genes: WP_050775630.1 or HMPREF9210_RS05060

3. hydroxycinnamoyl-CoA:anthocyanidin 3,5-diglucoside 5-O-glucoside-6-O-hydroxycinnamoyltransferase (HCCOAHCLT)
   Caffeoyl-CoA + Pelargonidin 3,5-di-beta-D-glucoside ⇌ CoA + H+ + Pelargonidin 3-glucoside 5-caffeoylglucoside  (cytoplasm)
   Genes: HMPREF9210_RS03885

4. hydroxycinnamoyl-CoA:anthocyanidin 3,5-diglucoside 5-O-glucoside-6-O-hydroxycinnamoyltransferase (HCCOAHCMLT)
   Caffeoyl-CoA + Delphinidin 3,5-diglucoside ⇌ CoA + Delphinidin 3-glucoside 5-caffoyl-glucoside + H+  (cytoplasm)
   Genes: HMPREF9210_RS03885

5. hydroxycinnamoyl-CoA:anthocyanidin 3,5-diglucoside 5-O-glucoside-6-O-hydroxycinnamoyltransferase (HCCOAHCT)
   4-coumaroyl-CoA(4-) + Pelargonidin 3,5-di-beta-D-glucoside ⇌ Pelargonidin 3-O-beta-D-glucoside 5-O-(6-coumaroyl-beta-D-glucoside) + CoA  (cytoplasm)
   Genes: HMPREF9210_RS03885

6. hydroxycinnamoyl-CoA:anthocyanidin 3,5-diglucoside 5-O-glucoside-6-O-hydroxycinnamoyltransferase (HCLCOAHCT)
   4-coumaroyl-CoA(4-) + Delphinidin 3,5-diglucoside ⇌ Delphinidin 3-O-beta-D-glucoside 5-O-(6-coumaroyl-beta-D-glucoside) + CoA  (cytoplasm)
   Genes: HMPREF9210_RS03885

7. hydroxycinnamoyl-CoA:anthocyanidin 3,5-diglucoside 5-O-glucoside-6-O-hydroxycinnamoyltransferase (HCMLCOAHCLT)
   Caffeoyl-CoA + Cyanin ⇌ Cyanidin 3-glucoside 5-caffeoylglucoside + CoA + H+  (cytoplasm)
   Genes: HMPREF9210_RS03885

8. hydroxycinnamoyl-CoA:anthocyanidin 3,5-diglucoside 5-O-glucoside-6-O-hydroxycinnamoyltransferase (HCMLCOAHCT)
   4-coumaroyl-CoA(4-) + Cyanin ⇌ Cyanidin 3-O-beta-D-glucoside 5-O-(6-coumaroyl-beta-D-glucoside) + CoA  (cytoplasm)
   Genes: HMPREF9210_RS03885

9. thiomorpholine-3-carboxylate:NADP+ 5,6-oxidoreductase (TMCOR)
   NADP+ + Thiomorpholine 3-carboxylate ⇌ 3,4-Dehydrothiomorpholine-3-carboxylate + H+ + NADPH  (cytoplasm)
   Genes: WP_006729735.1 or G6Z82_RS00460 [WP_006729736.1]

10. thiomorpholine-3-carboxylate:NAD+ 5,6-oxidoreductase (TMRPNCOR)
   NAD+ + Thiomorpholine 3-carboxylate ⇌ 3,4-Dehydrothiomorpholine-3-carboxylate + H+ + NADH  (cytoplasm)
   Genes: G6Z82_RS00460 [WP_006729736.1] or WP_006729735.1

11. violaxanthin-neoxanthin isomerase (epoxide-opening) (VXNTHNNI)
   Violaxanthin ⇌ Neoxanthin  (cytoplasm)
   Genes: HMPREF9210_RS04210 or G6Z82_RS04550 [WP_006729689.1] or WP_006730360.1 or HMPREF9210_RS03610 or HMPREF9210_RS01675 or WP_006732429.1 or G6Z82_RS02865 [WP_006730030.1]

12. violaxanthin-neoxanthin isomerase (epoxide-opening) (VXTHNNXI)
   9-cis-Neoxanthin ⇌ 9-cis-Violaxanthin  (cytoplasm)
   Genes: HMPREF9210_RS01675 or HMPREF9210_RS03610 or WP_006730360.1 or G6Z82_RS02865 [WP_006730030.1] or WP_006732429.1 or HMPREF9210_RS04210 or G6Z82_RS04550 [WP_006729689.1]

Genes: WP_050775630.1, HMPREF9210_RS05060, HMPREF9210_RS03885, WP_006729735.1, G6Z82_RS00460, HMPREF9210_RS04210, G6Z82_RS04550, WP_006730360.1, HMPREF9210_RS03610, HMPREF9210_RS01675, WP_006732429.1, G6Z82_RS02865